One subsystem of reduced_model_S26 (LewisLabUCSD/iCHO3K), a genome-scale metabolic model of an organism or community that the file does not name: 3 reactions and 2 genes.

1. C8:0 acylcarnitine transport to mitochondria
   octanoyl carnitine [cytosol] → octanoyl carnitine [mitochondrion]
   Genes: Slc25a20

2. carnitine O-acetyltransferase, EC 2.3.1.7
   acetyl-coa + l-carnitine ⇌ coenzyme a + o acetylcarnitine c9h17no4  (cytosol)
   Genes: Crat

3. Malonyl carnitine transport into mitochondria
   Malonylcarnitine [cytosol] → Malonylcarnitine [mitochondrion]
   Genes: Slc25a20

Genes: Slc25a20, Crat

Subsystem: CARNITINE SHUTTLE